Quorum sensing - Flavobacterium sp. YJ01
KEGG pathway fly02024
Organism: Flavobacterium sp. YJ01 (Prokaryotes > Bacteria > Bacteroidota > Flavobacterium)
Derived from the reference map by orthology, which does not show that the pathway is active here.
Only part of this genome's gene assignments is listed here.
Class: Cellular Processes > Cellular community - prokaryotes

## Genes
* P0R33_18055: anthranilate synthase component I family protein [K01657; EC 4.1.3.27]
* secE (P0R33_08010): preprotein translocase subunit SecE [K03073]
* secG (P0R33_08650): preprotein translocase subunit SecG [K03075]
* secY (P0R33_15540): preprotein translocase subunit SecY [K03076]
* ftsY (P0R33_17595): fused signal recognition particle receptor [K03110]
* yajC (P0R33_05605): preprotein translocase subunit YajC [K03210]
* yidC (P0R33_04805): YidC/Oxa1 family membrane protein insertase [K03217]
* ribD (P0R33_17285): diaminohydroxyphosphoribosylaminopyrimidine deaminase / 5-amino-6-(5-phosphoribosylamino)uracil reductase [K11752; EC 3.5.4.26, 1.1.1.193]
* secDF (P0R33_05340): SecD/SecF fusion protein [K12257]
